One subsystem of workspace (SysBioChalmers/LiverCellMetabolismSimulation), a genome-scale metabolic model of Homo sapiens: 10 reactions and 18 genes.

1. HMR_3164, EC 4.2.1.17
   crotonyl-CoA + H2O -> (S)-3-hydroxybutyryl-CoA  (mitochondrion)
   Genes: HADHA or ECHS1

2. HMR_3166, EC 1.1.1.35, 1.1.1.211
   (S)-3-hydroxybutyryl-CoA + NAD+ -> acetoacetyl-CoA + H+ + NADH  (mitochondrion)
   Genes: HSD17B10 or HADHA or HADH

3. HMR_3885, EC 2.3.1.9
   acetoacetyl-CoA + CoA <-> 2 acetyl-CoA  (mitochondrion)
   Genes: ACAT1

4. HMR_4250
   2-amino-3-carboxymuconate semialdehyde -> H2O + quinolinate  (cytosol)

5. HMR_8091, EC 4.1.1.28
   3-hydroxy-L-kynurenine -> 3-hydroxykynurenamine + CO2  (cytosol)
   Genes: DDC

6. HMR_8092, EC 1.4.3.4
   3-hydroxykynurenamine + O2 -> 4,8-dihydroxyquinoline + H2O2 + NH3  (cytosol)
   Genes: MAOB or MAOA

7. HMR_8563, EC 1.2.1.4, 1.2.1.5
   H2O + indole-3-acetaldehyde + NAD+ -> H+ + indoleacetate + NADH  (mitochondrion)
   Genes: ALDH2 or ALDH1B1 or ALDH7A1

8. HMR_8564, EC 2.6.1.7
   AKG + kynurenine -> 4-(2-aminophenyl)-2,4-dioxobutanoate + glutamate  (cytosol)
   Genes: AADAT or KYAT3 or KYAT1

9. HMR_8565
   4-(2-aminophenyl)-2,4-dioxobutanoate -> 4-hydroxy-2-quinolinecarboxylic acid + H2O  (cytosol)

10. HMR_8566, EC 1.14.14.1
   H+ + melatonin + NADPH + O2 -> 6-hydroxymelatonin + H2O + NADP+  (cytosol)
   Genes: CYP1B1 or CYP1A1 or CYP1A2 or CYP2C19

Genes: HADHA, ECHS1, HSD17B10, HADH, ACAT1, DDC, MAOB, MAOA, ALDH2, ALDH1B1, ALDH7A1, AADAT, KYAT3, KYAT1, CYP1B1, CYP1A1, CYP1A2, CYP2C19

Subsystem: Tryptophan metabolism